Generic genome-scale metabolic model of Homo sapiens (saracardoso/Metabolic_Models): Drug metabolism (part 4 of 4)
Organism: Homo sapiens
573 reactions and 55 genes.

reaction | equation | compartment | EC | gene rule | PMID
31DMTtep: exit of 31-O-desmethyl tacrolimus into portal blood | 31-DMT or M-II, 31-O-desmethyl tacrolimus [cytosol] ⇌ 31-DMT or M-II, 31-O-desmethyl tacrolimus [extracellular] | several | - | - | 12676880, 8732283, 12676880
3HLVSTAChep: conversion of 3-hydroxy-lovastatin lactone to acid form | H2O + 3''-hydroxy-lovastatin lactone form → H+ + 3''-hydroxy-lovastatin acid form | cytosol | 3.1.1.2 | PON3 | 1929403
3HLVSTACtbc: release of 3-hydroxy-lovastatin acid form into bile | ATP [cytosol] + H2O [cytosol] + 3''-hydroxy-lovastatin acid form [cytosol] → ADP [cytosol] + H+ [cytosol] + Pi [cytosol] + 3''-hydroxy-lovastatin acid form [extracellular] | several | - | - | 1929403
3OHACMPhr: oxidation of acetaminophen to 3-OH-acetaminophen in hepatocytes | H+ + NADPH + O2 + acetaminophen/paracetamol → H2O + NADP+ + 3-hydroxy-acetaminophen | endoplasmic reticulum | 1.14.13.- | CYP2E1 or CYP2A6 | 11095574
4BHGLZABCt: excretion of 4-beta-OH-gliclazide into bile | ATP [cytosol] + H2O [cytosol] + 4-beta-OH-gliclazide [cytosol] → ADP [cytosol] + H+ [cytosol] + Pi [cytosol] + 4-beta-OH-gliclazide [extracellular] | several | - | - | 1794262
4BHGLZtev: excretion of 4-beta-OH-gliclazide into hepatic vein | 4-beta-OH-gliclazide [cytosol] ⇌ 4-beta-OH-gliclazide [extracellular] | several | - | - | 8825191
4BHGLZhr: oxidation of gliclazide to 4-beta-OH-gliclazide in hepatocytes | H+ + NADPH + O2 + Gliclazide → H2O + NADP+ + 4-beta-OH-gliclazide | endoplasmic reticulum | - | - | 18204476, 1794262, 17517049, 8825191, 3984386
4BHGLZitr | 4-beta-OH-gliclazide [endoplasmic reticulum] ⇌ 4-beta-OH-gliclazide [cytosol] | several | - | - | -
4HMDGLUCtev: efflux of 4-OH-midazolam-glucuronide into hepatic vein | 4-OH-midazolam-glucuronide [cytosol] ⇌ 4-OH-midazolam-glucuronide [extracellular] | several | - | - | 18256203, 7199324
4HMDZGLUChr: glucuronidation of 4-OH-midazolam in enterocytes | UDP-glucuronate + 4-OH-midazolam → H+ + UDP + 4-OH-midazolam-glucuronide | endoplasmic reticulum | - | UGT2B4 or UGT2B7 or UGT1A4 | 8689807, 3196361, 8185679, 18256203, 17998299
4HMDGLUCitr | 4-OH-midazolam-glucuronide [endoplasmic reticulum] ⇌ 4-OH-midazolam-glucuronide [cytosol] | several | - | - | -
4OHMDZhr: oxidation of midazolam to 4-OH-midazolam in hepatocytes | H+ + NADPH + O2 + Midazolam → H2O + NADP+ + 4-OH-midazolam | endoplasmic reticulum | 1.14.13.-, 1.14.14.1 | CYP3A5 or CYP3A4 | 8689807, 3196361, 8185679, 18256203, 17635335
4OHMDZitr | 4-OH-midazolam [endoplasmic reticulum] ⇌ 4-OH-midazolam [cytosol] | several | - | - | -
4OHMDZtev: efflux of 4-OH-midazolam into hepatic vein | 4-OH-midazolam [cytosol] ⇌ 4-OH-midazolam [extracellular] | several | - | - | 18256203, 7199324
6AHGLZABCt: excretion of 6-alpha-OH-gliclazide into bile | ATP [cytosol] + H2O [cytosol] + 6-alpha-OH-gliclazide [cytosol] → ADP [cytosol] + H+ [cytosol] + Pi [cytosol] + 6-alpha-OH-gliclazide [extracellular] | several | - | - | 1794262
6AHGLZtev: excretion of 6-alpha-OH-gliclazide into hepatic vein | 6-alpha-OH-gliclazide [cytosol] ⇌ 6-alpha-OH-gliclazide [extracellular] | several | - | - | 8825191
6AHGLZhr: oxidation of gliclazide to 6-alpha-OH-gliclazide in hepatocytes | H+ + NADPH + O2 + Gliclazide → H2O + NADP+ + 6-alpha-OH-gliclazide | endoplasmic reticulum | - | - | 18204476, 1794262, 17517049, 8825191, 3984386
6AHGLZitr | 6-alpha-OH-gliclazide [endoplasmic reticulum] ⇌ 6-alpha-OH-gliclazide [cytosol] | several | - | - | -
6BHGLZABCt: excretion of 6-beta-OH-gliclazide into bile | ATP [cytosol] + H2O [cytosol] + 6-beta-OH-gliclazide [cytosol] → ADP [cytosol] + H+ [cytosol] + Pi [cytosol] + 6-beta-OH-gliclazide [extracellular] | several | - | - | 1794262
6BHGLZtev: excretion of 6-beta-OH-gliclazide into hepatic vein | 6-beta-OH-gliclazide [cytosol] ⇌ 6-beta-OH-gliclazide [extracellular] | several | - | - | 8825191
6BHGLZGLCABCt: excretion of 6-beta-OH-gliclazide-glucuronide into bile | ATP [cytosol] + H2O [cytosol] + 6-beta-OH-gliclazide-glucuronide [cytosol] → ADP [cytosol] + H+ [cytosol] + Pi [cytosol] + 6-beta-OH-gliclazide-glucuronide [extracellular] | several | - | - | 1794262
6BHGLZGLCtev: excretion of 6-beta-OH-gliclazide-glucuronide into hepatic vein | 6-beta-OH-gliclazide-glucuronide [cytosol] ⇌ 6-beta-OH-gliclazide-glucuronide [extracellular] | several | - | - | 8825191
6BHGLZGLChr: glucuronidation of 6-beta-OH-gliclazide-glucuronide in hepatocytes | UDP-glucuronate + 6-beta-OH-gliclazide → H+ + UDP + 6-beta-OH-gliclazide-glucuronide | endoplasmic reticulum | - | - | 3984386
6BHGLZGLCitr | 6-beta-OH-gliclazide-glucuronide [endoplasmic reticulum] ⇌ 6-beta-OH-gliclazide-glucuronide [cytosol] | several | - | - | -
6BHGLZhr: oxidation of gliclazide to 6-beta-OH-gliclazide in hepatocytes | H+ + NADPH + O2 + Gliclazide → H2O + NADP+ + 6-beta-OH-gliclazide | endoplasmic reticulum | 1.14.13.-, 1.14.14.1 | CYP2D6 or CYP2C9 or CYP2C8 or CYP2C19 | 18204476, 1794262, 17517049, 8825191, 3984386
6BHGLZitr | 6-beta-OH-gliclazide [endoplasmic reticulum] ⇌ 6-beta-OH-gliclazide [cytosol] | several | - | - | -
7AHGLZABCt: excretion of 7-alpha-OH-gliclazide into bile | ATP [cytosol] + H2O [cytosol] + 7-alpha-OH-gliclazide [cytosol] → ADP [cytosol] + H+ [cytosol] + Pi [cytosol] + 7-alpha-OH-gliclazide [extracellular] | several | - | - | 1794262
7AHGLZtev: excretion of 7-alpha-OH-gliclazide into hepatic vein | 7-alpha-OH-gliclazide [cytosol] ⇌ 7-alpha-OH-gliclazide [extracellular] | several | - | - | 8825191
7AHGLZhr: oxidation of gliclazide to 7-alpha-OH-gliclazide in hepatocytes | H+ + NADPH + O2 + Gliclazide → H2O + NADP+ + 7-alpha-OH-gliclazide | endoplasmic reticulum | - | - | 18204476, 1794262, 17517049, 8825191, 3984386
7AHGLZitr | 7-alpha-OH-gliclazide [endoplasmic reticulum] ⇌ 7-alpha-OH-gliclazide [cytosol] | several | - | - | -
7BHGLZABCt: excretion of 7-beta-OH-gliclazide into bile | ATP [cytosol] + H2O [cytosol] + 7-beta-OH-gliclazide [cytosol] → ADP [cytosol] + H+ [cytosol] + Pi [cytosol] + 7-beta-OH-gliclazide [extracellular] | several | - | - | 1794262
7BHGLZtev: excretion of 7-beta-OH-gliclazide into hepatic vein | 7-beta-OH-gliclazide [cytosol] ⇌ 7-beta-OH-gliclazide [extracellular] | several | - | - | 8825191
7BHGLZGLCABCt: excretion of 7-beta-OH-gliclazide-glucuronide into bile | ATP [cytosol] + H2O [cytosol] + 7-beta-OH-gliclazide-glucuronide [cytosol] → ADP [cytosol] + H+ [cytosol] + Pi [cytosol] + 7-beta-OH-gliclazide-glucuronide [extracellular] | several | - | - | 1794262
7BHGLZGLCtev: excretion of 7-beta-OH-gliclazide-glucuronide into hepatic vein | 7-beta-OH-gliclazide-glucuronide [cytosol] ⇌ 7-beta-OH-gliclazide-glucuronide [extracellular] | several | - | - | 8825191
7BHGLZGLChr: glucuronidation of 7-beta-OH-gliclazide-glucuronide in hepatocytes | UDP-glucuronate + 7-beta-OH-gliclazide → H+ + UDP + 7-beta-OH-gliclazide-glucuronide | endoplasmic reticulum | - | - | 3984386
7BHGLZGLCitr | 7-beta-OH-gliclazide-glucuronide [endoplasmic reticulum] ⇌ 7-beta-OH-gliclazide-glucuronide [cytosol] | several | - | - | -
7BHGLZhr: oxidation of gliclazide to 7-beta-OH-gliclazide in hepatocytes | H+ + NADPH + O2 + Gliclazide → H2O + NADP+ + 7-beta-OH-gliclazide | endoplasmic reticulum | 1.14.13.-, 1.14.14.1 | CYP2C9 or CYP2C8 or CYP2C19 | 18204476, 1794262, 17517049, 8825191, 3984386
7BHGLZitr | 7-beta-OH-gliclazide [endoplasmic reticulum] ⇌ 7-beta-OH-gliclazide [cytosol] | several | - | - | -
ACMPtu: efflux of acetaminophen by P-gp from the enterocytes into lumen | ATP [cytosol] + H2O [cytosol] + acetaminophen/paracetamol [cytosol] → ADP [cytosol] + H+ [cytosol] + Pi [cytosol] + acetaminophen/paracetamol [extracellular] | several | 3.6.3.44 | ABCB1 | 16930294, 20955690
ACMPdt: uptake of acetaminophen by enterocytes | acetaminophen/paracetamol [extracellular] ⇌ acetaminophen/paracetamol [cytosol] | several | - | - | 8165189, 34689
ACMPitr | acetaminophen/paracetamol [cytosol] ⇌ acetaminophen/paracetamol [endoplasmic reticulum] | several | - | - | -
ACMPGLUChr: glucuronidation of acetaminophen in hepatocytes | UDP-glucuronate + acetaminophen/paracetamol → H+ + UDP + Acetaminophen glucuronide | endoplasmic reticulum | 2.4.1.17 | UGT1A6 or UGT1A9 or UGT1A1 | 11714888, 11215692
ACMPGLUitr | Acetaminophen glucuronide [endoplasmic reticulum] ⇌ Acetaminophen glucuronide [cytosol] | several | - | - | -
ACMPGLUtep: efflux of acetaminophen-glucuronide-conjugate from enterocytes into portal blood | ATP [cytosol] + H2O [cytosol] + Acetaminophen glucuronide [cytosol] → ADP [cytosol] + H+ [cytosol] + Pi [cytosol] + Acetaminophen glucuronide [extracellular] | several | - | ABCC3 | -
ACMPGLUthc: uptake of acetaminophen-glucuronide-conjugate by the hepatocytes | ATP [cytosol] + H2O [cytosol] + Acetaminophen glucuronide [extracellular] → ADP [cytosol] + H+ [cytosol] + Pi [cytosol] + Acetaminophen glucuronide [cytosol] | several | - | ABCC3 | -
NAPQIhr | H+ + NADPH + O2 + acetaminophen/paracetamol → 2 H2O + NADP+ + NAPQI | endoplasmic reticulum | - | - | -
TMACMPhr | 5 H+ + 6 NADPH + O2 + SAM + NAPQI + PAPS → 5 H2O + 6 NADP+ + SAH + thiomethyl-conjugate-acetaminophen + PAP | endoplasmic reticulum | - | - | -
GTACMPhr: glucuronidation of thiomethyl-acetaminophen conjugate in hepatocytes | UDP-glucuronate + thiomethyl-conjugate-acetaminophen → H+ + UDP + glucuronide-thiomethyl-acetaminophen conjugate | endoplasmic reticulum | - | - | 1026559
THSACMPhr: formation of thiomethyl-sulphoxide-conjugate of acetaminophen in hepatocytes | H+ + NADPH + O2 + thiomethyl-conjugate-acetaminophen → H2O + NADP+ + thiomethyl-sulphoxide-conjugate-acetaminophen | endoplasmic reticulum | - | - | 11215692
TSACMGLUChr: glucuronidation of thiomethyl-sulphoxide-conjugate of acetaminophen in hepatocytes | UDP-glucuronate + thiomethyl-sulphoxide-conjugate-acetaminophen → H+ + UDP + thiomethyl-sulphoxide-acetaminophen-glucuronide | endoplasmic reticulum | - | - | 1026559
THSACMPitr | thiomethyl-sulphoxide-conjugate-acetaminophen [endoplasmic reticulum] ⇌ thiomethyl-sulphoxide-conjugate-acetaminophen [cytosol] | several | - | - | -
TMACMPitr | thiomethyl-conjugate-acetaminophen [endoplasmic reticulum] ⇌ thiomethyl-conjugate-acetaminophen [cytosol] | several | - | - | -
ACMPthc: uptake of acetaminophen by the hepatocytes | ATP [cytosol] + H2O [cytosol] + acetaminophen/paracetamol [extracellular] → ADP [cytosol] + H+ [cytosol] + Pi [cytosol] + acetaminophen/paracetamol [cytosol] | several | - | ABCC3 | -
ACMPGLUTdt: uptake of acetaminophen-glutathione-conjugate into the enterocytes | acetaminophen-glutathione-conjugate [extracellular] ⇌ acetaminophen-glutathione-conjugate [cytosol] | several | - | - | 533560
ACMPGLUTtep: efflux of acetaminophen-glutathione-conjugate from enterocytes into portal blood | ATP [cytosol] + H2O [cytosol] + acetaminophen-glutathione-conjugate [cytosol] → ADP [cytosol] + H+ [cytosol] + Pi [cytosol] + acetaminophen-glutathione-conjugate [extracellular] | several | - | ABCC3 | -
ACMPGLUTthc: uptake of acetaminophen-glutathione-conjugate by the hepatocytes | ATP [cytosol] + H2O [cytosol] + acetaminophen-glutathione-conjugate [extracellular] → ADP [cytosol] + H+ [cytosol] + Pi [cytosol] + acetaminophen-glutathione-conjugate [cytosol] | several | - | ABCC3 | -
ACMPGLUTitr | acetaminophen-glutathione-conjugate [cytosol] ⇌ acetaminophen-glutathione-conjugate [endoplasmic reticulum] | several | - | - | -
ACMPGLUTTRsc | acetaminophen-glutathione-conjugate → glutamate + cysteine-conjugate-acetaminophen + glycine | endoplasmic reticulum | - | - | -
CYSACMPitr | cysteine-conjugate-acetaminophen [endoplasmic reticulum] ⇌ cysteine-conjugate-acetaminophen [cytosol] | several | - | - | -
CYSACMPAChc: acetylation of cysteine-conjugate-acetaminophen in hepatocytes | acetyl-CoA + cysteine-conjugate-acetaminophen → CoA + H+ + acetaminophen-mercapturate-conjugate/N-acetyl-cysteine-acetaminophen | cytosol | - | - | 11215692
MERACMPtep: efflux of acetaminophen-mercapturate-conjugate from enterocytes into portal blood | ATP [cytosol] + H2O [cytosol] + acetaminophen-mercapturate-conjugate/N-acetyl-cysteine-acetaminophen [cytosol] → ADP [cytosol] + H+ [cytosol] + Pi [cytosol] + acetaminophen-mercapturate-conjugate/N-acetyl-cysteine-acetaminophen [extracellular] | several | - | ABCC3 | -
MERACMPthc: uptake of acetaminophen-mercapturate-conjugate by the hepatocytes | ATP [cytosol] + H2O [cytosol] + acetaminophen-mercapturate-conjugate/N-acetyl-cysteine-acetaminophen [extracellular] → ADP [cytosol] + H+ [cytosol] + Pi [cytosol] + acetaminophen-mercapturate-conjugate/N-acetyl-cysteine-acetaminophen [cytosol] | several | - | ABCC3 | -
CYSAMPtev: efflux of cysteine-conjugate-acetaminophen into hepatic vein | ATP [cytosol] + H2O [cytosol] + cysteine-conjugate-acetaminophen [cytosol] → ADP [cytosol] + H+ [cytosol] + Pi [cytosol] + cysteine-conjugate-acetaminophen [extracellular] | several | - | - | 1026559, 11215692
GLYitr | glycine [endoplasmic reticulum] ⇌ glycine [cytosol] | several | - | - | -
AM19CSALThr: alternative pathway for formation of AM19 from AM1 in hepatocytes | H+ + NADPH + O2 + AM1 (cyclosporine) → H2O + NADP+ + AM19 (cyclosporine) | endoplasmic reticulum | 1.14.13.-, 1.14.14.1 | CYP3A5 or CYP3A4 | 8595701
AM19CSitr | AM19 (cyclosporine) [endoplasmic reticulum] ⇌ AM19 (cyclosporine) [cytosol] | several | - | - | -
AM19CSteb: efflux of AM19-cyclosporine into bile | ATP [cytosol] + H2O [cytosol] + AM19 (cyclosporine) [cytosol] → ADP [cytosol] + H+ [cytosol] + Pi [cytosol] + AM19 (cyclosporine) [extracellular] | several | - | - | 8361996, 8595701, 3276417, 1788988
Am19CStev: efflux of AM19-cyclosporine into hepatic vein | AM19 (cyclosporine) [cytosol] ⇌ AM19 (cyclosporine) [extracellular] | several | - | - | 8361996, 8595701, 3276417, 1788988
AM19CShr: oxidation of AM9 to AM19 (cyclosporine) in hepatocytes | H+ + NADPH + O2 + AM9 (cyclosporine) → H2O + NADP+ + AM19 (cyclosporine) | endoplasmic reticulum | - | - | 8361996, 2568911, 10503812
AM1A4NCShc: demethylation of AM1A to AM1A4N in hepatocytes | H+ + SAH + AM1A (cyclosporine) → SAM + AM1A4N (cyclosporine) | cytosol | - | - | 8361996, 2568911, 10503812
AM1A4NCSteb: efflux of AM1A4N-cyclosporine into bile | ATP [cytosol] + H2O [cytosol] + AM1A4N (cyclosporine) [cytosol] → ADP [cytosol] + H+ [cytosol] + Pi [cytosol] + AM1A4N (cyclosporine) [extracellular] | several | - | - | 1788988, 8361996, 8595701, 3276417
AM1ACCShr: oxidation of AM1c to AM1Ac in hepatocytes (alternative mechanism) | O2 + AM1c (cyclosporine) → H+ + H2O + AM1Ac (cyclosporine) | endoplasmic reticulum | - | - | 8595701, 8361996
AM1ACShr: formation of AM1A-cyclosporine in hepatocytes | NADPH + O2 + AM1AL (cyclosporine) → H2O + NADP+ + AM1A (cyclosporine) | endoplasmic reticulum | - | - | 8361996, 2568911, 10503812
AM1ACSitr | AM1A (cyclosporine) [endoplasmic reticulum] ⇌ AM1A (cyclosporine) [cytosol] | several | - | - | -
AM1ACSteb: efflux of AM1A-cyclosporine into bile | ATP [cytosol] + H2O [cytosol] + AM1A (cyclosporine) [cytosol] → ADP [cytosol] + H+ [cytosol] + Pi [cytosol] + AM1A (cyclosporine) [extracellular] | several | - | - | 8361996, 8595701, 3276417, 1788988
AM1ACStep: efflux of AM1A (cyclosporine) into portal blood | AM1A (cyclosporine) [cytosol] ⇌ AM1A (cyclosporine) [extracellular] | several | - | - | 8849485, 1389941, 8361996, 8595701
AM1ALCShr: formation of AM1AL-cyclosporine in hepatocytes | NADP+ + AM1 (cyclosporine) → H+ + NADPH + AM1AL (cyclosporine) | cytosol | - | - | 8361996, 2568911, 10503812
AM1ALCSteb: efflux of AM1AL-cyclosporine into bile | ATP [cytosol] + H2O [cytosol] + AM1AL (cyclosporine) [cytosol] → ADP [cytosol] + H+ [cytosol] + Pi [cytosol] + AM1AL (cyclosporine) [extracellular] | several | - | - | 1788988, 8361996, 8595701, 3276417
AM1ALCStep: efflux of AM1AL (cyclosporine) into portal blood | AM1AL (cyclosporine) [cytosol] ⇌ AM1AL (cyclosporine) [extracellular] | several | - | - | 8849485, 1389941, 8361996, 8595701
AM1ALCSitr | AM1AL (cyclosporine) [cytosol] ⇌ AM1AL (cyclosporine) [endoplasmic reticulum] | several | - | - | -
AM1C4N9CShc: demethylation of AM1c9 to AM1c4N9 in hepatocytes (alternative mechanism) | H+ + SAH + AM1c9 (cyclosporine) → SAM + AM1c4N9 (cyclosporine) | cytosol | - | - | 8595701, 8361996
AM1C4N9CSteb: efflux of AM1c4N9-cyclosporine into bile | ATP [cytosol] + H2O [cytosol] + AM1c4N9 (cyclosporine) [cytosol] → ADP [cytosol] + H+ [cytosol] + Pi [cytosol] + AM1c4N9 (cyclosporine) [extracellular] | several | - | - | 1788988, 8361996, 8595701, 3276417
AM1C9CShr: oxidation of AM1c to AM1c9 in hepatocytes (alternative mechanism) | H+ + NADPH + O2 + AM1c (cyclosporine) → H2O + NADP+ + AM1c9 (cyclosporine) | endoplasmic reticulum | - | - | 8595701, 8361996
AM1C9CSitr | AM1c9 (cyclosporine) [endoplasmic reticulum] ⇌ AM1c9 (cyclosporine) [cytosol] | several | - | - | -
AM1C9CSteb: efflux of AM1c9-cyclosporine into bile | ATP [cytosol] + H2O [cytosol] + AM1c9 (cyclosporine) [cytosol] → ADP [cytosol] + H+ [cytosol] + Pi [cytosol] + AM1c9 (cyclosporine) [extracellular] | several | - | - | 8361996, 8595701, 3276417, 1788988
AM1C9CStev: efflux of AM1c9-cyclosporine into hepatic vein | AM1c9 (cyclosporine) [cytosol] ⇌ AM1c9 (cyclosporine) [extracellular] | several | - | - | 8361996, 8595701, 3276417, 1788988
AM1CCShr: oxidation of cyclosporine to AM1c in hepatocytes | H+ + NADPH + O2 + cyclosporine → H2O + NADP+ + AM1c (cyclosporine) | endoplasmic reticulum | - | - | 8361996, 2568911, 10503812
AM1CGLChr: glucuronidation of AM1c in hepatocytes | UDP-glucuronate + AM1c (cyclosporine) → H+ + UDP + AM1c-glucuronide (cyclosporine) | endoplasmic reticulum | - | - | 8361996
AM1CCSitr | AM1c (cyclosporine) [endoplasmic reticulum] ⇌ AM1c (cyclosporine) [cytosol] | several | - | - | -
AM1CCSteb: efflux of AM1c-cyclosporine into bile | ATP [cytosol] + H2O [cytosol] + AM1c (cyclosporine) [cytosol] → ADP [cytosol] + H+ [cytosol] + Pi [cytosol] + AM1c (cyclosporine) [extracellular] | several | - | - | 8361996, 8595701, 3276417, 1788988
AM1CCStev: efflux of AM1c-cyclosporine into hepatic vein | AM1c (cyclosporine) [cytosol] ⇌ AM1c (cyclosporine) [extracellular] | several | - | - | 8361996, 8595701, 3276417, 1788988
AM1CSAhr: oxidation of cyclosporine to AM1 in hepatocytes | H+ + NADPH + O2 + cyclosporine → H2O + NADP+ + AM1 (cyclosporine) | endoplasmic reticulum | 1.14.13.-, 1.14.14.1 | CYP3A5 or CYP3A4 | 8361996, 2568911, 10503812
AM1CSAitr | AM1 (cyclosporine) [endoplasmic reticulum] ⇌ AM1 (cyclosporine) [cytosol] | several | - | - | -
AM1CSAtep: efflux of AM1 (cyclosporine) into portal blood | AM1 (cyclosporine) [cytosol] ⇌ AM1 (cyclosporine) [extracellular] | several | - | - | 8849485, 1389941, 8361996, 8595701
Am1CSAteb: efflux of AM1-cyclosporine into bile | ATP [cytosol] + H2O [cytosol] + AM1 (cyclosporine) [cytosol] → ADP [cytosol] + H+ [cytosol] + Pi [cytosol] + AM1 (cyclosporine) [extracellular] | several | - | - | 8361996, 8595701, 3276417, 1788988
AM4N9CShc: demethylation of AM9 to AM4N9 in hepatocytes | H+ + SAH + AM9 (cyclosporine) → SAM + AM4N9 (cyclosporine) | cytosol | - | - | 8361996, 2568911, 10503812
AM4N9CStev: efflux of AM4N9-cyclosporine into hepatic vein | AM4N9 (cyclosporine) [cytosol] ⇌ AM4N9 (cyclosporine) [extracellular] | several | - | - | 8361996, 8595701, 3276417, 1788988
AM4NC9CSteb: efflux of AM4N9-cyclosporine into bile | ATP [cytosol] + H2O [cytosol] + AM4N9 (cyclosporine) [cytosol] → ADP [cytosol] + H+ [cytosol] + Pi [cytosol] + AM4N9 (cyclosporine) [extracellular] | several | - | - | 8361996, 8595701, 3276417, 1788988
AM4N9CSitr | AM4N9 (cyclosporine) [endoplasmic reticulum] ⇌ AM4N9 (cyclosporine) [cytosol] | several | - | - | -
AM4N9CShr: oxidation of AM4N to AM4N9 in hepatocytes | H+ + NADPH + O2 + AM4N (cyclosporine) → H2O + NADP+ + AM4N9 (cyclosporine) | endoplasmic reticulum | - | - | 8361996, 2568911, 10503812
AM4NCShr: demethylation of cyclosporine to AM4N in hepatocytes | H+ + SAH + cyclosporine → SAM + AM4N (cyclosporine) | cytosol | - | - | 8361996, 2568911, 10503812
AM4NCSteb: efflux of AM4N-cyclosporine into bile | ATP [cytosol] + H2O [cytosol] + AM4N (cyclosporine) [cytosol] → ADP [cytosol] + H+ [cytosol] + Pi [cytosol] + AM4N (cyclosporine) [extracellular] | several | - | - | 8361996, 8595701, 3276417, 1788988
AM4NCStep: efflux of AM4N (cyclosporine) into portal blood | AM4N (cyclosporine) [cytosol] ⇌ AM4N (cyclosporine) [extracellular] | several | - | - | 8849485, 1389941, 8361996, 8595701
AM4NCSitr | AM4N (cyclosporine) [cytosol] ⇌ AM4N (cyclosporine) [endoplasmic reticulum] | several | - | - | -
AM9CSAhr: oxidation of cyclosporine to AM9 in hepatocytes | H+ + NADPH + O2 + cyclosporine → H2O + NADP+ + AM9 (cyclosporine) | endoplasmic reticulum | 1.14.13.-, 1.14.14.1 | CYP3A5 or CYP3A4 | 8361996, 2568911, 10503812
AM9CSAitr | AM9 (cyclosporine) [endoplasmic reticulum] ⇌ AM9 (cyclosporine) [cytosol] | several | - | - | -
AM9CSAteb: efflux of AM9-cyclosporine into bile | ATP [cytosol] + H2O [cytosol] + AM9 (cyclosporine) [cytosol] → ADP [cytosol] + H+ [cytosol] + Pi [cytosol] + AM9 (cyclosporine) [extracellular] | several | - | - | 8361996, 8595701, 3276417, 1788988
AM9CSAtep: efflux of AM9 (cyclosporine) into portal blood | AM9 (cyclosporine) [cytosol] ⇌ AM9 (cyclosporine) [extracellular] | several | - | - | 8849485, 1389941, 8361996, 8595701
CRGLZABCt: excretion of carboxy-gliclazide into bile | ATP [cytosol] + H2O [cytosol] + carboxy-gliclazide [cytosol] → ADP [cytosol] + H+ [cytosol] + Pi [cytosol] + carboxy-gliclazide [extracellular] | several | - | - | 1794262
CRGLZtev: excretion of carboxy-gliclazide into hepatic vein | carboxy-gliclazide [cytosol] ⇌ carboxy-gliclazide [extracellular] | several | - | - | 8825191
CRGLZhr: oxidation of methyl-hydroxy-gliclazide to carboxy-gliclazide in hepatocytes | O2 + Methyl-hydroxy-gliclazide → H+ + H2O + carboxy-gliclazide | endoplasmic reticulum | - | - | 18204476, 1794262, 17517049, 8825191, 3984386
CRGLZitr | carboxy-gliclazide [endoplasmic reticulum] ⇌ carboxy-gliclazide [cytosol] | several | - | - | -
CSAtd: uptake of cyclosporine by the enterocytes | cyclosporine [extracellular] ⇌ cyclosporine [cytosol] | several | - | - | 1540489
CSAtu: efflux of cyclosporine by P-gp from the enterocytes into lumen | ATP [cytosol] + H2O [cytosol] + cyclosporine [cytosol] → ADP [cytosol] + H+ [cytosol] + Pi [cytosol] + cyclosporine [extracellular] | several | 3.6.3.44 | ABCB1 | 20103563
CSAitr | cyclosporine [cytosol] ⇌ cyclosporine [endoplasmic reticulum] | several | - | - | -
DHGLZABCt: excretion of dehydro-gliclazide into bile | ATP [cytosol] + H2O [cytosol] + dehydro-gliclazide [cytosol] → ADP [cytosol] + H+ [cytosol] + Pi [cytosol] + dehydro-gliclazide [extracellular] | several | - | - | 1794262
DHGLZtev: excretion of dehydro-gliclazide into hepatic vein | dehydro-gliclazide [cytosol] ⇌ dehydro-gliclazide [extracellular] | several | - | - | 8825191
DHGLZhc: dehydrogenation of gliclazide to dehydro-gliclazide in hepatocytes | NADP+ + Gliclazide → H+ + NADPH + dehydro-gliclazide | cytosol | - | - | 8825191
EPOXTAChr: formation of epoxy derivative of tacrolimus in hepatocytes | 3 H+ + O2 + 3 SAH + Tacrolimus → 3 SAM + 31-O-Desmethyl,19-Hydroxy,37, 39-Epoxy-tacrolimus | endoplasmic reticulum | - | - | 12190331, 7536652, 17965516, 16501005
GLZABCteb: excretion of gliclazide into bile | ATP [cytosol] + H2O [cytosol] + Gliclazide [cytosol] → ADP [cytosol] + H+ [cytosol] + Pi [cytosol] + Gliclazide [extracellular] | several | - | - | 1794262
GLZtd: uptake of gliclazide into enterocytes | Gliclazide [extracellular] ⇌ Gliclazide [cytosol] | several | - | - | 18844675, 1794262
GLZitr | Gliclazide [cytosol] ⇌ Gliclazide [endoplasmic reticulum] | several | - | - | -
MHGLZhr: oxidation of gliclazide to methyl-hydroxy-gliclazide in hepatocytes | H+ + NADPH + O2 + Gliclazide → H2O + NADP+ + Methyl-hydroxy-gliclazide | endoplasmic reticulum | 1.14.13.-, 1.14.14.1 | CYP2C18 or CYP2C9 or CYP2C19 | 18204476, 1794262, 17517049, 8825191, 3984386
MHGLZitr | Methyl-hydroxy-gliclazide [endoplasmic reticulum] ⇌ Methyl-hydroxy-gliclazide [cytosol] | several | - | - | -
MHGLZABCt: excretion of Methyl-hydroxy-gliclazide into bile | ATP [cytosol] + H2O [cytosol] + Methyl-hydroxy-gliclazide [cytosol] → ADP [cytosol] + H+ [cytosol] + Pi [cytosol] + Methyl-hydroxy-gliclazide [extracellular] | several | - | - | 1794262
MHGLZtev: excretion of Methyl-hydroxy-gliclazide into hepatic vein | Methyl-hydroxy-gliclazide [cytosol] ⇌ Methyl-hydroxy-gliclazide [extracellular] | several | - | - | 8825191
LVACLAChep: reconversion of open acid form to lactone form of lovastatin | ATP + lovastatin-hydroxyacid form → AMP + PPi + lovastatin lactone form | cytosol | - | - | 11560866, 7905377, 11950779
LVSTACIDhep: conversion of pro-durg lovastatin to active hydroxyacid form in hepatocytes | H2O + lovastatin lactone form → H+ + lovastatin-hydroxyacid form | cytosol | 3.1.1.2 | PON3 | 9929499, 15772423, 1929403
LVSTACIDtu: efflux of lovastatin acid by P-gp from the enterocytes into lumen | ATP [cytosol] + H2O [cytosol] + lovastatin-hydroxyacid form [cytosol] → ADP [cytosol] + H+ [cytosol] + Pi [cytosol] + lovastatin-hydroxyacid form [extracellular] | several | 3.6.3.44 | ABCB1 | 20103563
LVSTACIDitr | lovastatin-hydroxyacid form [cytosol] ⇌ lovastatin-hydroxyacid form [endoplasmic reticulum] | several | - | - | -
LVSTACOXD6Hhep: hydroxylation of lovastatin-hydroxyacid form to 6-beta-hydroxy-lovastatin-acid form | H+ + NADPH + O2 + lovastatin-hydroxyacid form → H2O + NADP+ + 6'-beta-hydroxy-lovastatin-acid form | endoplasmic reticulum | 1.14.13.-, 1.14.14.1 | CYP3A5 or CYP2C8 or CYP3A4 | 15998357
LVSTACOXD6MEhep: hydroxylation of lovastatin-hydroxyacid form to 6-beta-hydroxy-lovastatin-acid form | H+ + NADPH + O2 + lovastatin-hydroxyacid form → 2 H2O + NADP+ + 6'-exomethylene-lovastatin-acid form | endoplasmic reticulum | 1.14.13.-, 1.14.14.1 | CYP3A5 or CYP2C8 or CYP3A4 | 15998357
LVSTPGPtu: efflux of lovastatin lactone by P-gp from the enterocytes into lumen | ATP [cytosol] + H2O [cytosol] + lovastatin lactone form [cytosol] → ADP [cytosol] + H+ [cytosol] + Pi [cytosol] + lovastatin lactone form [extracellular] | several | 3.6.3.44 | ABCB1 | 20103563
LVSTtu: uptake of lovastatin by enterocytes | lovastatin lactone form [extracellular] ⇌ lovastatin lactone form [cytosol] | several | - | - | 16714062
LVSTitr | lovastatin lactone form [cytosol] ⇌ lovastatin lactone form [endoplasmic reticulum] | several | - | - | -
LVSTOXD3Hhep: oxidation of lovastatin to 3-hydroxy-lovastatin in hepatocytes | H+ + NADPH + O2 + lovastatin lactone form → H2O + NADP+ + 3''-hydroxy-lovastatin lactone form | endoplasmic reticulum | 1.14.13.-, 1.14.14.1 | CYP3A5 or CYP2C8 or CYP3A4 | 1929403, 15998357, 11029845
3HLVSTitr | 3''-hydroxy-lovastatin lactone form [endoplasmic reticulum] ⇌ 3''-hydroxy-lovastatin lactone form [cytosol] | several | - | - | -
LVSTOXD6Hhep: oxidation of lovastatin to 6-beta-hydroxy-lovastatin in hepatocytes | H+ + NADPH + O2 + lovastatin lactone form → H2O + NADP+ + 6'-beta-hydroxy-lovastatin lactone form | endoplasmic reticulum | 1.14.13.-, 1.14.14.1 | CYP3A5 or CYP2C8 or CYP3A4 | 1929403, 15998357, 11029845
LVSTOXD6METhep: oxidation of lovastatin to 6-exomethylene-lovastatin in hepatocytes | H+ + NADPH + O2 + lovastatin lactone form → 2 H2O + NADP+ + 6'-exomethylene-lovastatin lactone form | endoplasmic reticulum | 1.14.13.-, 1.14.14.1 | CYP3A5 or CYP2C8 or CYP3A4 | 1929403, 15998357, 11029845
MDZGLCtev: efflux of midazolam-glucuronide into hepatic vein | Midazolam-glucuronide [cytosol] ⇌ Midazolam-glucuronide [extracellular] | several | - | - | 18256203, 7199324
MDZtd: uptake of midazolam by enterocytes | Midazolam [extracellular] ⇌ Midazolam [cytosol] | several | - | - | 17498391
MDZtu: efflux of midazolam by P-gp from the enterocytes into lumen | ATP [cytosol] + H2O [cytosol] + Midazolam [cytosol] → ADP [cytosol] + H+ [cytosol] + Pi [cytosol] + Midazolam [extracellular] | several | 3.6.3.44 | ABCB1 | 12751631
MDZitr | Midazolam [cytosol] ⇌ Midazolam [endoplasmic reticulum] | several | - | - | -
MDZGLChr | UDP-glucuronate + Midazolam → UDP + Midazolam-glucuronide | endoplasmic reticulum | - | - | -
MDZGLCitr | Midazolam-glucuronide [endoplasmic reticulum] ⇌ Midazolam-glucuronide [cytosol] | several | - | - | -
TACRDtsc: uptake of tacrolimus by enterocytes | Tacrolimus [extracellular] ⇌ Tacrolimus [cytosol] | several | - | - | 12676880
TACRtu: efflux of tacrolimus into intestinal lumen by P-gp | ATP [cytosol] + H2O [cytosol] + Tacrolimus [cytosol] → ADP [cytosol] + H+ [cytosol] + Pi [cytosol] + Tacrolimus [extracellular] | several | - | ABCB1 | 12190331, 12676880
TACRitr | Tacrolimus [cytosol] ⇌ Tacrolimus [endoplasmic reticulum] | several | - | - | -